Pathway: Integrated stress response (ISR) signaling pathway - Diaphorobacter sp. JS3051
KEGG pathway dis04156
Organism: Diaphorobacter sp. JS3051 (Prokaryotes > Bacteria > Betaproteobacteria > Diaphorobacter)
Derived from the reference map by orthology, which does not show that the pathway is active here.
Only part of this genome's gene assignments is listed here.
Class: Cellular Processes > Cell growth and death

[Genes]
- dnaK (I3K84_19535): molecular chaperone DnaK [K04043]
- groL (I3K84_09515): chaperonin GroEL [K04077; EC 5.6.1.7]
- htpG (I3K84_10650): molecular chaperone HtpG [K04079]
